Cardiolipin Biosynthesis CL(22:6(4Z,7Z,10Z,13Z,16Z,19Z)/18:1(9Z)/18:1(9Z)/22:5(7Z,10Z,13Z,16Z,19Z)) (SMP0701422)

Organism: Rattus norvegicus
Category: Metabolite Pathway / Metabolic

Summary
Cardiolipin (CL) is an important component of the inner mitochondrial membrane where it constitutes about 20% of the total lipid composition. It is essential for the optimal function of numerous enzymes that are involved in mitochondrial energy metabolism (Wikipedia). Cardiolipin biosynthesis occurs mainly in the mitochondria, but there also exists an alternative synthesis route for CDP-diacylglycerol that takes place in the endoplasmic reticulum. This second route may supplement this pathway. All membrane-localized enzymes are coloured dark green in the image. First, dihydroxyacetone phosphate (or glycerone phosphate) from glycolysis is used by the cytosolic enzyme glycerol-3-phosphate dehydrogenase [NAD(+)] to synthesize sn-glycerol 3-phosphate. Second, the mitochondrial outer membrane enzyme glycerol-3-phosphate acyltransferase esterifies an acyl-group to the sn-1 position of sn-glycerol 3-phosphate to form 1-acyl-sn-glycerol 3-phosphate (lysophosphatidic acid or LPA). Third, the enzyme 1-acyl-sn-glycerol-3-phosphate acyltransferase converts LPA into phosphatidic acid (PA or 1,2-diacyl-sn-glycerol 3-phosphate) by esterifying an acyl-group to the sn-2 position of the glycerol backbone. PA is then transferred to the inner mitochondrial membrane to continue cardiolipin synthesis. Fourth, magnesium-dependent phosphatidate cytidylyltransferase catalyzes the conversion of PA into CDP-diacylglycerol. Fifth, CDP-diacylglycerol--glycerol-3-phosphate 3-phosphatidyltransferase synthesizes phosphatidylglycerophosphate (PGP). Sixth, phosphatidylglycerophosphatase and protein-tyrosine phosphatase dephosphorylates PGP to form phosphatidylglycerol (PG). Last, cardiolipin synthase catalyzes the synthesis of cardiolipin by transferring a phosphatidyl group from a second CDP-diacylglycerol to PG. It requires a divalent metal cation cofactor.

References
PMID 15057822, PMID 22673903, PMID 15489334, PMID 15632090